Pathway: C5-Branched dibasic acid metabolism - Microbacterium sp. CGR1
KEGG pathway mim00660
Organism: Microbacterium sp. CGR1 (Prokaryotes > Bacteria > Actinomycetota > Microbacterium)
Derived from the reference map by orthology, which does not show that the pathway is active here.
Class: Metabolism > Carbohydrate metabolism

Isoleucine biosynthesis, pyruvate => 2-oxobutanoate (module M00535, partly present)
(1) Pyruvate => (R)-2-Methylmalate. Reaction R07399. No gene is listed for this step.
(2) (R)-2-Methylmalate <=> 2-Methylmaleate. (R)-2-Methylmalate <=> 2-Methylmaleate + H2O (R03896, EC 4.2.1.35). Catalysed by 3-isopropylmalate/(R)-2-methylmalate dehydratase large subunit: AKG07_02945; 3-isopropylmalate/(R)-2-methylmalate dehydratase small subunit: AKG07_02950.
(3) 2-Methylmaleate <=> D-erythro-3-Methylmalate. 2-Methylmaleate + H2O <=> D-erythro-3-Methylmalate (R03898, EC 4.2.1.35). Catalysed by 3-isopropylmalate/(R)-2-methylmalate dehydratase large subunit: AKG07_02945; 3-isopropylmalate/(R)-2-methylmalate dehydratase small subunit: AKG07_02950.
(4) D-erythro-3-Methylmalate <=> 2-Oxobutanoate. 2-Oxobutanoate + CO2 + NADH + H+ <=> D-erythro-3-Methylmalate + NAD+ (R00994, EC 1.1.1.85). Catalysed by 3-isopropylmalate dehydrogenase: AKG07_02820.

Further reactions
  Pyruvate => (S)-2-Acetolactate. (S)-2-Acetolactate + CO2 <=> 2 Pyruvate (R00226, EC 2.2.1.6). Catalysed by acetolactate synthase I/II/III large subunit: AKG07_02775; acetolactate synthase I/III small subunit: AKG07_02780.
  Itaconate <=> Itaconyl-CoA. ATP + Itaconate + CoA <=> ADP + Orthophosphate + Itaconyl-CoA (R02404, EC 6.2.1.5). Catalysed by succinyl-CoA synthetase alpha subunit: AKG07_17260; succinyl-CoA synthetase beta subunit: AKG07_17255.
